# Cardiolipin Biosynthesis CL(20:4(5Z,8Z,11Z,14Z)/22:6(4Z,7Z,10Z,13Z,16Z,19Z)/20:3(11Z,14Z,17Z)/20:2(11Z,14Z)) (SMP0343870)

Organism: Mus musculus
Category: Metabolite Pathway / Metabolic

## Description
Cardiolipin (CL) is an important component of the inner mitochondrial membrane where it constitutes about 20% of the total lipid composition. It is essential for the optimal function of numerous enzymes that are involved in mitochondrial energy metabolism (Wikipedia). Cardiolipin biosynthesis occurs mainly in the mitochondria, but there also exists an alternative synthesis route for CDP-diacylglycerol that takes place in the endoplasmic reticulum. This second route may supplement this pathway. All membrane-localized enzymes are coloured dark green in the image. First, dihydroxyacetone phosphate (or glycerone phosphate) from glycolysis is used by the cytosolic enzyme glycerol-3-phosphate dehydrogenase [NAD(+)] to synthesize sn-glycerol 3-phosphate. Second, the mitochondrial outer membrane enzyme glycerol-3-phosphate acyltransferase esterifies an acyl-group to the sn-1 position of sn-glycerol 3-phosphate to form 1-acyl-sn-glycerol 3-phosphate (lysophosphatidic acid or LPA). Third, the enzyme 1-acyl-sn-glycerol-3-phosphate acyltransferase converts LPA into phosphatidic acid (PA or 1,2-diacyl-sn-glycerol 3-phosphate) by esterifying an acyl-group to the sn-2 position of the glycerol backbone. PA is then transferred to the inner mitochondrial membrane to continue cardiolipin synthesis. Fourth, magnesium-dependent phosphatidate cytidylyltransferase catalyzes the conversion of PA into CDP-diacylglycerol. Fifth, CDP-diacylglycerol--glycerol-3-phosphate 3-phosphatidyltransferase synthesizes phosphatidylglycerophosphate (PGP). Sixth, phosphatidylglycerophosphatase and protein-tyrosine phosphatase dephosphorylates PGP to form phosphatidylglycerol (PG). Last, cardiolipin synthase catalyzes the synthesis of cardiolipin by transferring a phosphatidyl group from a second CDP-diacylglycerol to PG. It requires a divalent metal cation cofactor.

## Reactions among these elements
1. Dihydroxyacetone phosphate + NADH => Glycerol 3-phosphate + NAD; catalyst: Glycerol-3-phosphate dehydrogenase [NAD(+)], cytoplasmic (Gpd1)
2. Arachidonyl-CoA + Glycerol 3-phosphate => Coenzyme A + LysoPA(20:4(5Z,8Z,11Z,14Z)/0:0); catalyst: Glycerol-3-phosphate acyltransferase (Gpam)
3. LysoPA(20:4(5Z,8Z,11Z,14Z)/0:0) + Docosahexaenoyl-CoA => PA(20:4(5Z,8Z,11Z,14Z)/22:6(4Z,7Z,10Z,13Z,16Z,19Z)) + Coenzyme A; catalyst: 1-Acyl-sn-glycerol-3-phosphate acyltransferase epsilon (Agpat5)
4. Cytidine triphosphate + PA(20:4(5Z,8Z,11Z,14Z)/22:6(4Z,7Z,10Z,13Z,16Z,19Z)) => Pyrophosphate + CDP-DG(20:4(5Z,8Z,11Z,14Z)/22:6(4Z,7Z,10Z,13Z,16Z,19Z)); catalyst: Phosphatidate cytidylyltransferase 2 (Cds2)
5. CDP-DG(20:4(5Z,8Z,11Z,14Z)/22:6(4Z,7Z,10Z,13Z,16Z,19Z)) + Glycerol 3-phosphate => PGP(20:4(5Z,8Z,11Z,14Z)/22:6(4Z,7Z,10Z,13Z,16Z,19Z)) + Cytidine monophosphate; catalyst: CDP-diacylglycerol--glycerol-3-phosphate 3-phosphatidyltransferase, mitochondrial (Pgs1)

## Proteins
Glycerol-3-phosphate dehydrogenase [NAD(+)], cytoplasmic (Gpd1, P13707); Glycerol-3-phosphate dehydrogenase [NAD(+)], cytoplasmic (Gpd1, Q5DTS5); 1-Acyl-sn-glycerol-3-phosphate acyltransferase epsilon (Agpat5, Q9D1E8); 1-acyl-sn-glycerol-3-phosphate acyltransferase epsilon (Agpat5, Q8CGN6); Phosphatidate cytidylyltransferase 2 (Cds2, Q99L43); Phosphatidate cytidylyltransferase 2 (Cds2, Q6NSU1); CDP-diacylglycerol--glycerol-3-phosphate 3-phosphatidyltransferase, mitochondrial (Pgs1, Q8BHF7); CDP-diacylglycerol--glycerol-3-phosphate 3-phosphatidyltransferase, mitochondrial (Pgs1, Q8R4R7); Phosphatidylglycerophosphatase and protein-tyrosine phosphatase 1 (Ptpmt1, Q66GT5); Phosphatidylglycerophosphatase and protein-tyrosine phosphatase 1 (Ptpmt1, Q9D622); Glycerol-3-phosphate acyltransferase; Cardiolipin synthase

## Genes in the diagram
Gpam, Crls1

## Metabolites
Arachidonyl-CoA; CDP-DG(20:4(5Z,8Z,11Z,14Z)/22:6(4Z,7Z,10Z,13Z,16Z,19Z)); Coenzyme A; Cytidine monophosphate; Cytidine triphosphate; Dihydroxyacetone phosphate; Docosahexaenoyl-CoA; Glycerol 3-phosphate; Hydrogen Ion; LysoPA(20:4(5Z,8Z,11Z,14Z)/0:0); NAD; NADH; PA(20:4(5Z,8Z,11Z,14Z)/22:6(4Z,7Z,10Z,13Z,16Z,19Z)); PG(16:0/16:0); PGP(20:4(5Z,8Z,11Z,14Z)/22:6(4Z,7Z,10Z,13Z,16Z,19Z)); Phosphate; Pyrophosphate; Water

## References
PMID 3027100, PMID 3755721, PMID 3015943, PMID 1721057, PMID 16682971, PMID 16141072